BIFIDOSHUNT2 in an organism or community that the file does not name
Subsystem of Coproplasma_stercorigallinarum_corn_gapFilled_adapted (ParkinsonLab/Chicken_microbiome), a genome-scale metabolic model of an organism or community that the file does not name. It holds 28 reactions and 7 genes.

- H+ + ADP + Phosphoenolpyruvate => Pyruvate + ATP in the cytosol. ATP:pyruvate 2-O-phosphotransferase (EC 2.7.1.40), encoded by k141_855_605_1930.
- ATP + Acetate <=> ADP + Acetylphosphate in the cytosol. ATP:acetate phosphotransferase (EC 2.7.2.1), encoded by k141_639_1_1113.
- H+ + Phosphoenolpyruvate + GDP => Pyruvate + GTP in the cytosol. GTP:pyruvate 2-O-phosphotransferase (EC 2.7.1.40), encoded by k141_855_605_1930.
- H+ + Phosphoenolpyruvate + CDP => Pyruvate + CTP in the cytosol. CTP:pyruvate 2-O-phosphotransferase (EC 2.7.1.40), encoded by k141_855_605_1930.
- H+ + UDP + Phosphoenolpyruvate => Pyruvate + UTP in the cytosol. UTP:pyruvate 2-O-phosphotransferase (EC 2.7.1.40), encoded by k141_855_605_1930.
- H+ + Phosphoenolpyruvate + IDP => Pyruvate + ITP in the cytosol. ITP:pyruvate 2-O-phosphotransferase (EC 2.7.1.40), encoded by k141_855_605_1930.
- D-glucose-6-phosphate <=> D-fructose-6-phosphate in the cytosol. D-glucose-6-phosphate aldose-ketose-isomerase (EC 5.3.1.9), encoded by k141_45_213_1556.
- D-fructose-6-phosphate + Glyceraldehyde3-phosphate <=> D-Xylulose5-phosphate + D-Erythrose4-phosphate in the cytosol. D-Fructose 6-phosphate:D-glyceraldehyde-3-phosphate glycolaldehyde transferase (EC 2.2.1.1), encoded by k141_903_398_2062.
- D-Ribulose5-phosphate <=> D-Xylulose5-phosphate in the cytosol. D-Ribulose-5-phosphate 3-epimerase (EC 5.1.3.1), encoded by k141_329_3_656.
- Glyceraldehyde3-phosphate + Sedoheptulose7-phosphate <=> ribose-5-phosphate + D-Xylulose5-phosphate in the cytosol. Sedoheptulose-7-phosphate:D-glyceraldehyde-3-phosphate glycolaldehyde transferase (EC 2.2.1.1), encoded by k141_903_398_2062.
- ribose-5-phosphate <=> D-Ribulose5-phosphate in the cytosol. D-ribose-5-phosphate aldose-ketose-isomerase (EC 5.3.1.6), no gene assigned.
- alpha-D-Ribose 5-phosphate <=> D-Ribulose5-phosphate in the cytosol. D-ribose-5-phosphate aldose-ketose-isomerase (EC 5.3.1.6), no gene assigned.
- ribose-5-phosphate + Aminofructose 6-phosphate <=> Sedoheptulose7-phosphate + Iminoerythrose 4-phosphate in the cytosol. sedoheptulose-7-phosphate:D-glyceraldehyde-3-phosphate glycolaldehydetransferase (EC 2.2.1.1), encoded by k141_903_398_2062.
- TPP + Sedoheptulose7-phosphate <=> ribose-5-phosphate + 2-(1,2-Dihydroxyethyl)-TPP in the cytosol. D-Sedoheptulose-7-phosphate:thiamin diphosphate glycolaldehydetransferase (EC 2.2.1.1), encoded by k141_903_398_2062.
- TPP + D-Xylulose5-phosphate <=> Glyceraldehyde3-phosphate + 2-(1,2-Dihydroxyethyl)-TPP in the cytosol. D-xylulose-5-phosphate:thiamin diphosphate glycolaldehydetransferase (EC 2.2.1.1), encoded by k141_903_398_2062.
- Glyceraldehyde3-phosphate + Sedoheptulose7-phosphate <=> D-Xylulose5-phosphate + alpha-D-Ribose 5-phosphate in the cytosol. Sedoheptulose-7-phosphate:D-glyceraldehyde-3-phosphate glycolaldehyde transferase (EC 2.2.1.1), encoded by k141_903_398_2062.
- Glyceraldehyde3-phosphate + 6-O-phosphonato-beta-D-fructofuranose <=> D-Xylulose5-phosphate + D-Erythrose4-phosphate in the cytosol. beta-D-Fructose 6-phosphate:D-glyceraldehyde-3-phosphate glycolaldehyde transferase (EC 2.2.1.1), encoded by k141_903_398_2062.
- Aminofructose 6-phosphate + alpha-D-Ribose 5-phosphate <=> Sedoheptulose7-phosphate + Iminoerythrose 4-phosphate in the cytosol. sedoheptulose-7-phosphate:D-glyceraldehyde-3-phosphate glycolaldehydetransferase (EC 2.2.1.1), encoded by k141_903_398_2062.
- TPP + Sedoheptulose7-phosphate <=> 2-(1,2-Dihydroxyethyl)-TPP + alpha-D-Ribose 5-phosphate in the cytosol. D-Sedoheptulose-7-phosphate:thiamin diphosphate glycolaldehydetransferase (EC 2.2.1.1), encoded by k141_903_398_2062.
- beta-D-Glucose 6-phosphate <=> D-fructose-6-phosphate in the cytosol. beta-D-Glucose 6-phosphate ketol-isomerase (EC 5.3.1.9), encoded by k141_45_213_1556.
- H+ + Phosphoenolpyruvate + dADP => Pyruvate + dATP in the cytosol. dATP:pyruvate 2-O-phosphotransferase (EC 2.7.1.40), encoded by k141_855_605_1930.
- 2-Phospho-D-glycerate <=> 3-Phosphoglycerate in the cytosol. 2-Phospho-D-glycerate 2,3-phosphomutase (EC 5.4.2.12), encoded by k141_732_461_2008.
- ATP + 3-Phosphoglycerate <=> ADP + 1,3-Bisphospho-D-glycerate in the cytosol. ATP:3-phospho-D-glycerate 1-phosphotransferase (EC 2.7.2.3), encoded by k141_861_2636_1389.
- H+ + Phosphoenolpyruvate + dGDP => Pyruvate + dGTP in the cytosol. dGTP:pyruvate 2-O-phosphotransferase (EC 2.7.1.40), encoded by k141_855_605_1930.
- H+ + Phosphoenolpyruvate + NDP => Pyruvate + NTP in the cytosol. NTP:pyruvate O2-phosphotransferase (EC 2.7.1.40), encoded by k141_855_605_1930.
- D-glucose-6-phosphate <=> beta-D-Glucose 6-phosphate in the cytosol. alpha-D-Glucose 6-phosphate ketol-isomerase (EC 5.3.1.9), encoded by k141_45_213_1556.
- 6-O-phosphonato-alpha-D-glucopyranose <=> 6-O-phosphonato-beta-D-fructofuranose in the cytosol. alpha-D-Glucose 6-phosphate ketol-isomerase (EC 5.3.1.9), encoded by k141_45_213_1556.
- L-ribulose-5-phosphate <=> L-Xylulose 5-phosphate in the cytosol. Ribulose Phosphate 3 Epimerase (EC 5.1.3.1), encoded by k141_329_3_656.

Genes: k141_855_605_1930, k141_639_1_1113, k141_45_213_1556, k141_903_398_2062, k141_861_2636_1389, k141_732_461_2008, k141_329_3_656